Phospholipid Biosynthesis CL(16:0/15:0cycw5/16:0/16:0) (SMP0121553, PW122861)

Organism: Pseudomonas aeruginosa
Category: Metabolite Pathway / Metabolic
Propagated by homology from SMP0001242

Reactions:
1. Dihydroxyacetone phosphate + Hydrogen Ion + NADPH => NADP + Glycerol 3-phosphate; catalysed by glycerol-3-phosphate dehydrogenase (aerobic); EC 1.1.1.94
2. Glycerol 3-phosphate + CDP-DG(16:0/16:0) => Cytidine monophosphate + Hydrogen Ion + PGP(16:0/16:0)
3. Water + PGP(16:0/16:0) => PG(16:0/16:0) + Phosphate; catalysed by phosphatidylglycerophosphatase
4. PG(16:0/16:0) + PG(16:0/15:0cycw5) => Glycerol + CL(16:0/15:0cycw5/16:0/16:0); catalysed by cardiolipin synthase (clsA); EC 2.7.8.-
5. acyl-[acp] + Glycerol 3-phosphate => a holo-[acyl-carrier protein] + LPA(16:0/0:0); catalysed by Glycerol-3-phosphate acyltransferase (plsB); EC 2.3.1.15
6. LPA(16:0/0:0) + acyl-[acp] => a holo-[acyl-carrier protein] + PA(16:0/15:0cycw5); EC 2.3.1.51
7. PA(16:0/15:0cycw5) + Cytidine triphosphate + Hydrogen Ion => Pyrophosphate + CDP-DG(16:0/15:0cycw5)
8. L-Serine + CDP-DG(16:0/15:0cycw5) => Cytidine monophosphate + PS(16:0/15:0cycw5) + Hydrogen Ion
9. PS(16:0/15:0cycw5) + Hydrogen Ion => Carbon dioxide + PE(16:0/15:0cycw5); catalysed by Phosphatidylserine decarboxylase proenzyme (psd)
10. PG(16:0/16:0) + PE(16:0/15:0cycw5) => Ethanolamine + CL(16:0/15:0cycw5/16:0/16:0)
11. LPA(16:0/0:0) + 9,10-Methylenetetradecanoyl-CoA => Coenzyme A + PA(16:0/15:0cycw5)
12. Palmityl-CoA + Glycerol 3-phosphate => Coenzyme A + LPA(16:0/0:0); catalysed by Glycerol-3-phosphate acyltransferase (plsB)

Linked pathways:
Glycolysis and Pyruvate Dehydrogenase (SMP0000807) via Dihydroxyacetone phosphate

Proteins:
Cardiolipin synthase A (clsA, B7V5T6); acyl-[acp]; Phosphatidylserine decarboxylase proenzyme (psd, A6VD70); Glycerol-3-phosphate acyltransferase (plsB, B7V2U0)

Metabolites:
9,10-Methylenetetradecanoyl-CoA; CDP-DG(16:0/15:0cycw5); CDP-DG(16:0/16:0); CL(16:0/15:0cycw5/16:0/16:0); Carbon dioxide; Coenzyme A; Cytidine monophosphate; Cytidine triphosphate; Dihydroxyacetone phosphate; Ethanolamine; Glycerol; Glycerol 3-phosphate; Hydrogen Ion; L-Serine; LPA(16:0/0:0); NADP; NADPH; PA(16:0/15:0cycw5); PE(16:0/15:0cycw5); PG(16:0/15:0cycw5); PG(16:0/16:0); PGP(16:0/16:0); PS(16:0/15:0cycw5); Palmityl-CoA; Phosphate; Pyrophosphate; Water; a holo-[acyl-carrier protein]

Description:
Phospholipids are membrane components in P. aeruginosa. All phospholipids contain sn-glycerol-3-phosphate esterified with fatty acids at the sn-1 and sn-2 positions. The reaction starts from a glycerone phosphate (dihydroxyacetone phosphate) produced in glycolysis. The glycerone phosphate is transformed into an sn-glycerol 3-phosphate (glycerol 3 phosphate) by NADPH-driven glycerol-3-phosphate dehydrogenase. sn-Glycerol 3-phosphate is transformed to a 1-acyl-sn-glycerol 3-phosphate (lysophosphatidic acid). This can be achieved by an sn-glycerol-3-phosphate acyltransferase that interacts either with a long-chain acyl-CoA or with an acyl-[acp]. The 1-acyl-sn-glycerol 3-phosphate is transformed into a 1,2-diacyl-sn-glycerol 3-phosphate (phosphatidic acid) through a 1-acylglycerol-3-phosphate O-acyltransferase. This compound is then converted into a CPD-diacylglycerol through a CTP phosphatidate cytididyltransferase. CPD-diacylglycerol can be transformed either into an L-1-phosphatidylserine or an L-1-phosphatidylglycerol-phosphate through a phosphatidylserine synthase or a phosphatidylglycerophosphate synthase, respectively. The L-1-phosphatidylserine transforms into L-1-phosphatidylethanolamine through a phosphatidylserine decarboxylase. On the other hand, L-1-phosphatidylglycerol-phosphate gets transformed into an L-1-phosphatidyl-glycerol through a phosphatidylglycerophosphatase. These 2 products combine to produce a cardiolipin and an ethanolamine. The L-1 phosphatidyl-glycerol can also interact with cardiolipin synthase resulting in a glycerol and a cardiolipin.

References:
PMID 17038190, PMID 28767643, PMID 8654980, PMID 10984043, PMID 19047519